A KEGG organism pathway
Organism: Acinetobacter sp. LF10 (Prokaryotes > Bacteria > other Gammaproteobacteria > Acinetobacter)
Genes are placed on KEGG's reference pathway by orthology. The organism may not use every step.
Only part of this genome's gene assignments is listed here.

Reactions:
- Glycine <=> L-Serine. 5,10-Methylenetetrahydrofolate + Glycine + H2O <=> Tetrahydrofolate + L-Serine (R00945, EC 2.1.2.1). Catalysed by glycine hydroxymethyltransferase: glyA (ACN19N_07060).

The pathway described above: Cyanoamino acid metabolism - Acinetobacter sp. LF10
KEGG pathway aclf00460
Class: Metabolism > Metabolism of other amino acids
